bin42.fa_assembly.RAST.mdl (vicru93/Community-scale-metabolic-modelling-in-AD): Starch and sucrose metabolism
Organism: an organism or community that the file does not name
5 reactions and 4 genes.
The model file names no subsystems; reactions are grouped by the subsystem or pathway that their identifiers have in BiGG, VMH, KEGG or MetaCyc, so a group may be only a fragment of its pathway.

1. alpha,alpha-Trehalose:orthophosphate beta-D-glucosyltransferase (rxn01966_c0), EC 2.4.1.64
   Phosphate + TRHL <-> D-Glucose + beta-D-Glucose 1-phosphate  (cytosol)
   Genes: bin42.fa_assembly.RAST.CDS.1000 and bin42.fa_assembly.RAST.CDS.609

2. Amylomaltase (maltotetraose) (rxn08127_c0), EC 2.4.1.25, 4.2.1.131, 3.2.1.20, 2.4.1.8
   Maltose + Maltotetraose <-> D-Glucose + Maltopentaose  (cytosol)
   Genes: bin42.fa_assembly.RAST.CDS.1088_mRNA and bin42.fa_assembly.RAST.CDS.1088

3. Maltose:phosphate 1-beta-D-glucosyltransferase (rxn01132_c0), EC 2.4.1.8
   Phosphate + Maltose <-> D-Glucose + beta-D-Glucose 1-phosphate  (cytosol)
   Genes: bin42.fa_assembly.RAST.CDS.1000 and bin42.fa_assembly.RAST.CDS.609

4. Amylomaltase (maltopentaose) (rxn08128_c0), EC 2.4.1.25, 4.2.1.131, 3.2.1.20, 2.4.1.8
   Maltose + Maltopentaose <-> D-Glucose + Maltohexaose  (cytosol)
   Genes: bin42.fa_assembly.RAST.CDS.1088_mRNA and bin42.fa_assembly.RAST.CDS.1088

5. Amylomaltase (maltotriose) (rxn08126_c0), EC 2.4.1.25, 4.2.1.131, 3.2.1.20, 2.4.1.8
   Maltose + Amylotriose <-> D-Glucose + Maltotetraose  (cytosol)
   Genes: bin42.fa_assembly.RAST.CDS.1088_mRNA and bin42.fa_assembly.RAST.CDS.1088

Genes: bin42.fa_assembly.RAST.CDS.1088_mRNA, bin42.fa_assembly.RAST.CDS.1088, bin42.fa_assembly.RAST.CDS.1000, bin42.fa_assembly.RAST.CDS.609